pyridine nucleotide cycling (plants) in Enterococcus faecalis
Subsystem of KB1 (AGStecher/OMM12-Resource), a genome-scale metabolic model of Enterococcus faecalis. It holds 27 reactions and 8 genes.

1. NAD+ phosphohydrolase, EC 3.6.1.23, 3.6.1.9, 3.6.1.19
   H2O + NAD => 2 H+ + AMP + Nicotinamide ribonucleotide  (cytosol)
   Genes: QQR13258_1
   KEGG R00103; MetaNetX MNXR101861

2. ATP:nicotinamide-nucleotide adenylyltransferase, EC 2.7.7.18
   ATP + Nicotinamide ribonucleotide <=> PPi + NAD  (cytosol)
   Genes: QQR11112_1
   KEGG R00137; MetaNetX MNXR95841

3. Nicotinamide ribonucleotide phosphohydrolase, EC 3.1.3.5
   H2O + Nicotinamide ribonucleotide => Phosphate + N-Ribosylnicotinamide  (cytosol)
   Genes: QQR11920_1
   KEGG R02323; MetaNetX MNXR101970

4. NADP+ glycohydrolase, EC 3.2.2.14, 3.2.2.6
   H2O + NADP => Nicotinamide + ADPribose 2'-phosphate  (cytosol)
   Genes: QQR12476_1

5. Nicotinamide amidohydrolase, EC 3.5.1.19
   H2O + Nicotinamide => NH3 + Niacin  (cytosol)
   Genes: QQR11473_1
   KEGG R01268; MetaNetX MNXR101977

6. Nicotinate D-ribonucleotide:diphosphate phosphoribosyltransferase, EC 6.3.4.21, 2.4.2.11
   PRPP + Niacin => PPi + Nicotinate ribonucleotide  (cytosol)
   Genes: QQR12884_1

7. ATP:nicotinamide-nucleotide adenylyltransferase, EC 2.7.7.18
   ATP + Nicotinate ribonucleotide <=> PPi + Deamido-NAD  (cytosol)
   Genes: QQR11112_1
   KEGG R03005; MetaNetX MNXR101978

8. deamido-NAD+:ammonia ligase (AMP-forming), EC 6.3.1.5
   ATP + NH3 + Deamido-NAD => PPi + 2 H+ + NAD + AMP  (cytosol)
   Genes: QQR12885_1
   KEGG R00189; MetaNetX MNXR101897

9. Deamino-NAD+ nucleotidohydrolase, EC 3.6.1.23, 3.6.1.9, 3.6.1.19
   H2O + Deamido-NAD => 2 H+ + AMP + Nicotinate ribonucleotide  (cytosol)
   Genes: QQR13258_1
   KEGG R03004; MetaNetX MNXR97624

10. Nicotinate D-ribonucleotide phosphohydrolase, EC 3.1.3.5
   H2O + Nicotinate ribonucleotide => Phosphate + Nicotinate D-ribonucleoside  (cytosol)
   Genes: QQR11920_1
   KEGG R03346; MetaNetX MNXR102027

11. nicotinic acid mononucleotide pyrophosphorylase, EC 6.3.4.21, 2.4.2.11
   H2O + ATP + PRPP + Niacin => PPi + Phosphate + H+ + ADP + Nicotinate ribonucleotide  (cytosol)
   Genes: QQR12884_1
   KEGG R01724; MetaNetX MNXR101909

12. Adenosine 5'-monophosphate phosphohydrolase, EC 3.1.3.5
   H2O + AMP => Phosphate + Adenosine  (cytosol)
   Genes: QQR11920_1
   KEGG R00183; MetaNetX MNXR102037

13. Cytidine-5'-monophosphate phosphohydrolase, EC 3.1.3.5
   H2O + CMP => Phosphate + Cytidine  (cytosol)
   Genes: QQR11920_1
   KEGG R00511; MetaNetX MNXR102034

14. Uridine 5'-monophosphate phosphohydrolase, EC 3.1.3.5
   H2O + UMP => Phosphate + Uridine  (cytosol)
   Genes: QQR11920_1
   KEGG R00963; MetaNetX MNXR102032

15. Uridine ribohydrolase, EC 3.2.2.3
   H2O + Uridine <=> Uracil + D-Ribose  (cytosol)
   Genes: QQR12446_1
   KEGG R01080; MetaNetX MNXR105161

16. Uridine ribohydrolase, EC 3.2.2.3
   H2O + Uridine <=> Uracil + beta-D-Ribofuranose  (cytosol)
   Genes: QQR12446_1

17. Inosine 5'-monophosphate phosphohydrolase, EC 3.1.3.5
   H2O + IMP => Phosphate + Inosine  (cytosol)
   Genes: QQR11920_1
   KEGG R01126; MetaNetX MNXR102030

18. Guanosine 5'-monophosphate phosphohydrolase, EC 3.1.3.5
   H2O + GMP => Phosphate + Guanosine  (cytosol)
   Genes: QQR11920_1
   KEGG R01227; MetaNetX MNXR100381

19. Thymidylate 5'-phosphohydrolase, EC 3.1.3.5
   H2O + dTMP => Phosphate + Thymidine  (cytosol)
   Genes: QQR11920_1
   KEGG R01569; MetaNetX MNXR102035

20. 2'-Deoxycytidine 5'-monophosphate phosphohydrolase, EC 3.1.3.5
   H2O + dCMP => Phosphate + Deoxycytidine  (cytosol)
   Genes: QQR11920_1
   KEGG R01664; MetaNetX MNXR102033

21. 2'-Deoxyguanosine 5'-monophosphate phosphohydrolase, EC 3.1.3.5
   H2O + dGMP => Phosphate + Deoxyguanosine  (cytosol)
   Genes: QQR11920_1
   KEGG R01968; MetaNetX MNXR102038

22. 2'-Deoxyadenosine 5'-monophosphate phosphohydrolase, EC 3.1.3.5
   H2O + dAMP => Phosphate + Deoxyadenosine  (cytosol)
   Genes: QQR11920_1
   KEGG R02088; MetaNetX MNXR102036

23. 2'-Deoxyuridine 5'-monophosphate phosphohydrolase, EC 3.1.3.5
   H2O + dUMP => Phosphate + Deoxyuridine  (cytosol)
   Genes: QQR11920_1
   KEGG R02102; MetaNetX MNXR102028

24. Xanthosine 5'-phosphate phosphohydrolase, EC 3.1.3.5
   H2O + XMP => Phosphate + Xanthosine  (cytosol)
   Genes: QQR11920_1
   KEGG R02719; MetaNetX MNXR102029

25. 5'-ribonucleotide phosphohydrolase, EC 3.1.3.5
   H2O + 5'-Ribonucleotide => Phosphate + H+ + Ribonucleoside  (cytosol)
   Genes: QQR11920_1
   KEGG R07297; MetaNetX MNXR110972

26. 5'-nucleotidase (dIMP), EC 3.1.3.5
   H2O + dIMP => Phosphate + Deoxyinosine  (cytosol)
   Genes: QQR11920_1

27. NAD+ glycohydrolase, EC 3.2.2.14, 3.2.2.6
   H2O + NAD => H+ + Nicotinamide + ADPribose  (cytosol)
   Genes: QQR12476_1
   KEGG R00102; MetaNetX MNXR101888

Genes: QQR13258_1, QQR12476_1, QQR11112_1, QQR11920_1, QQR12885_1, QQR12446_1, QQR11473_1, QQR12884_1